One subsystem of mmc4 (jimkell/mostSandbox), a genome-scale metabolic model of Streptococcus pyogenes: 6 reactions and 10 genes.
The model file names no subsystems; reactions are grouped by the subsystem or pathway that their identifiers have in BiGG, VMH, KEGG or MetaCyc, so a group may be only a fragment of its pathway.

- Ethanol + NAD+ <=> Acetaldehyde + H+ + NADH in the cytosol. alcohol dehydrogenase (ethanol: NAD) (EC 1.1.1.1), encoded by (Spy49_0038) or (Spy49_0865c).
- Acetaldehyde + CoA + NAD+ <=> Acetyl-CoA + H+ + NADH in the cytosol. acetaldehyde dehydrogenase (acetylating) (EC 1.2.1.10), encoded by Spy49_0038.
- CoA + Pyruvate <=> Acetyl-CoA + Formate in the cytosol. Formate C-acetyltransferase (EC 2.3.1.54), encoded by ((Spy49_1697c) and (Spy49_1703)) or ((Spy49_0312) and (Spy49_1442)).
- Acetyl-CoA + Phosphate <=> Acetyl phosphate + CoA in the cytosol. phosphotransacetylase (EC 2.3.1.8), encoded by Spy49_0880.
- Acetate + ATP <=> Acetyl phosphate + ADP in the cytosol. acetate kinase (EC 2.7.2.1), encoded by (Spy49_0098) and (Spy49_1222c).
- D-Lactate + NAD+ <=> H+ + NADH + Pyruvate in the cytosol. D-lactate dehydrogenase (EC 1.1.1.28), encoded by Spy49_0919.

Subsystem: Pyruvate metabolism